One subsystem of Path2Models BMID000000141433, a genome-scale metabolic model of Streptococcus suis (strain BM407): 1 reaction and 1 gene.
The model assigns no subsystems; reactions are grouped by the KEGG pathway of their KEGG reaction, so a group may be only a fragment of its pathway. Arrows are two-way because the pipeline did not curate directions.

1. Penicillin hydrolase, EC 3.5.2.6
   H2O + penicillin <=> penicilloic acid  (intracellular)
   Genes: SSUBM407_RS00055
   KEGG R06363

Subsystem: Penicillin and cephalosporin biosynthesis